unknown_taxon_SEED_model (freiburgermsu/CommScores): Glyoxylate and dicarboxylate metabolism
Organism: an organism or community that the file does not name
16 reactions and 56 genes.
The model file names no subsystems; reactions are grouped by the subsystem or pathway that their identifiers have in BiGG, VMH, KEGG or MetaCyc, so a group may be only a fragment of its pathway.

1. Glycerate NAD plus oxidoreductase, EC 1.1.1.60
   NAD + Glycerate ⇌ NADH + H+ + Tartronate semialdehyde  (cytosol)
   Genes: PAr_S19_assembly.RAST.CDS.14 or PAr_S19_assembly.RAST.CDS.14_mRNA

2. hydroxypyruvate aldose ketose isomerase, EC 5.3.1.22
   Hydroxypyruvate ⇌ Tartronate semialdehyde  (cytosol)
   Genes: PAr_S19_assembly.RAST.CDS.13 or PAr_S19_assembly.RAST.CDS.13_mRNA

3. Glycerate NADP plus oxidoreductase, EC 1.1.1.60
   NADP + Glycerate ⇌ NADPH + H+ + Tartronate semialdehyde  (cytosol)
   Genes: PAr_S19_assembly.RAST.CDS.14 or PAr_S19_assembly.RAST.CDS.14_mRNA

4. isocitrate glyoxylate lyase succinate forming, EC 4.1.3.1
   Isocitrate → Succinate + Glyoxalate  (cytosol)
   Genes: PAr_S19_assembly.RAST.CDS.4348 or PAr_S19_assembly.RAST.CDS.4348_mRNA

5. Glycolate:NADP+ oxidoreductase, EC 1.1.1.26, 1.1.1.79
   NADPH + Glyoxalate + H+ → NADP + Glycolate  (cytosol)
   Genes: PAr_S19_assembly.RAST.CDS.851 or PAr_S19_assembly.RAST.CDS.851

6. Glycolate oxygen 2 oxidoreductase, EC 1.1.3.15
   O2 + Glycolate → H2O2 + Glyoxalate  (cytosol)
   Genes: PAr_S19_assembly.RAST.CDS.5013

7. Glycolate:NAD+ oxidoreductase, EC 1.1.1.26, 1.1.1.29, 1.1.99.14
   NADH + Glyoxalate + H+ → NAD + Glycolate  (cytosol)
   Genes: PAr_S19_assembly.RAST.CDS.851

8. glyoxylate carboxy lyase dimerizing tartronate semialdehyde forming, EC 4.1.1.47
   2 Glyoxalate + H+ → CO2 + Tartronate semialdehyde  (cytosol)
   Genes: PAr_S19_assembly.RAST.CDS.12 or PAr_S19_assembly.RAST.CDS.12_mRNA

9. 4 hydroxy 2 oxoglutarate glyoxylate lyase pyruvate forming, EC 4.1.3.16, 4.1.3.42
   4-Hydroxy-2-oxoglutarate ⇌ Pyruvate + Glyoxalate  (cytosol)
   Genes: PAr_S19_assembly.RAST.CDS.2581 and PAr_S19_assembly.RAST.CDS.2581

10. 3 Hydroxybutanoyl CoA NADP plus oxidoreductase, EC 1.1.1.36
   NADP + (R)-3-Hydroxybutanoyl-CoA ⇌ NADPH + H+ + Acetoacetyl-CoA  (cytosol)
   Genes: PAr_S19_assembly.RAST.CDS.3264 or PAr_S19_assembly.RAST.CDS.3264_mRNA

11. hydrogen-peroxide:hydrogen-peroxide oxidoreductase, EC 1.11.1.21, 1.11.1.6
   2 H2O + O2 → 2 H2O2  (cytosol)
   Genes: (PAr_S19_assembly.RAST.CDS.1061 or PAr_S19_assembly.RAST.CDS.1061_mRNA) or (PAr_S19_assembly.RAST.CDS.3977 or PAr_S19_assembly.RAST.CDS.3977_mRNA or PAr_S19_assembly.RAST.CDS.6222 or PAr_S19_assembly.RAST.CDS.6222_mRNA) or (PAr_S19_assembly.RAST.CDS.2294 or PAr_S19_assembly.RAST.CDS.2294_mRNA)

12. 10-Formyltetrahydrofolate amidohydrolase, EC 3.5.1.10
   H2O + 10-Formyltetrahydrofolate → Formate + H+ + Tetrahydrofolate  (cytosol)
   Genes: PAr_S19_assembly.RAST.CDS.2511 or PAr_S19_assembly.RAST.CDS.2511_mRNA or PAr_S19_assembly.RAST.CDS.3134 or PAr_S19_assembly.RAST.CDS.3134_mRNA or PAr_S19_assembly.RAST.CDS.5800 or PAr_S19_assembly.RAST.CDS.5800_mRNA or PAr_S19_assembly.RAST.CDS.6235 or PAr_S19_assembly.RAST.CDS.6235_mRNA

13. Formate:NAD+ oxidoreductase, EC 1.17.1.9, 1.2.1.2
   NAD + Formate → NADH + CO2  (cytosol)
   Genes: (PAr_S19_assembly.RAST.CDS.4563 or PAr_S19_assembly.RAST.CDS.4563_mRNA) and (PAr_S19_assembly.RAST.CDS.4562 or PAr_S19_assembly.RAST.CDS.4562_mRNA) and (PAr_S19_assembly.RAST.CDS.2911 or PAr_S19_assembly.RAST.CDS.2911_mRNA) and (PAr_S19_assembly.RAST.CDS.4564 or PAr_S19_assembly.RAST.CDS.4564_mRNA) and (PAr_S19_assembly.RAST.CDS.3032 or PAr_S19_assembly.RAST.CDS.3032_mRNA) and (PAr_S19_assembly.RAST.CDS.4561 or PAr_S19_assembly.RAST.CDS.4561_mRNA) and (PAr_S19_assembly.RAST.CDS.3031 or PAr_S19_assembly.RAST.CDS.3031_mRNA) and (PAr_S19_assembly.RAST.CDS.3029 or PAr_S19_assembly.RAST.CDS.3030)

14. L-Glutamate:ferredoxin oxidoreductase (transaminating), EC 1.4.7.1
   2 L-Glutamate + 2 Oxidizedferredoxin ⇌ 2-Oxoglutarate + L-Glutamine + 2 H+ + 2 Reducedferredoxin  (cytosol)
   Genes: PAr_S19_assembly.RAST.CDS.5655 or PAr_S19_assembly.RAST.CDS.5655_mRNA

15. 2-Phosphoglycolate phosphohydrolase, EC 3.1.3.18
   H2O + 2-Phosphoglycolate → Phosphate + Glycolate  (cytosol)
   Genes: (PAr_S19_assembly.RAST.CDS.1035 or PAr_S19_assembly.RAST.CDS.1035_mRNA or PAr_S19_assembly.RAST.CDS.5876 or PAr_S19_assembly.RAST.CDS.5876_mRNA) or (PAr_S19_assembly.RAST.CDS.3383 or PAr_S19_assembly.RAST.CDS.3383_mRNA) or (PAr_S19_assembly.RAST.CDS.3306 or PAr_S19_assembly.RAST.CDS.3306_mRNA)

16. glycolaldehyde:NAD+ oxidoreductase, EC 1.2.1.21
   H2O + NAD + Glycolaldehyde → NADH + 2 H+ + Glycolate  (cytosol)
   Genes: PAr_S19_assembly.RAST.CDS.2040